One subsystem of 2702.459 (emmamglass/bacterialvaginosis_interactions), a genome-scale metabolic model of Gardnerella vaginalis: 9 reactions and 13 genes.
The model file names no subsystems; reactions are grouped by the subsystem or pathway that their identifiers have in BiGG, VMH, KEGG or MetaCyc, so a group may be only a fragment of its pathway.
Gene identifiers with a prefix, such as gva:HMPREF0424_1299, appear to be sequence matches in KEGG and can belong to other species.

1. 1,4-alpha-D-Glucan:orthophosphate alpha-D-glucosyltransferase, EC 2.4.1.1
   Glucose-1-phosphate + Amylose ⇌ Starch + Phosphate  (cytosol)
   Genes: gva:HMPREF0424_1299 or gva:HMPREF0424_1298 or gvg:HMPREF0421_21288 or gva:HMPREF0424_0023 or gvg:HMPREF0421_21227 or gva:HMPREF0424_0610 or gvh:HMPREF9231_0306

2. Isomaltose 6-alpha-D-glucanohydrolase, EC 3.2.1.10
   Brachiose + H2O ⇌ beta-D-Glucose + ALPHA-D-GLUCOSE  (cytosol)
   Genes: gva:HMPREF0424_1332

3. Cellobiose Glucohydrolase, EC 3.2.1.21
   CELB + H2O ⇌ 2 beta-D-Glucose  (cytosol)
   Genes: now:GBF35_11770

4. maltose glucohydrolase, EC 3.2.1.20
   H2O + Maltose ⇌ 2 ALPHA-D-GLUCOSE  (cytosol)
   Genes: psn:Pedsa_0519

5. R06088, EC 3.2.1.20, 3.2.1.26, 3.2.1.48
   H2O + Sucrose ⇌ ALPHA-D-GLUCOSE + FRUCTOSE  (cytosol)
   Genes: psn:Pedsa_0519

6. Hexokinase, EC 2.7.1.1, 2.7.1.4
   FRUCTOSE + ATP ⇌ ADP + H+ + 6-O-phosphonato-beta-D-fructofuranose  (cytosol)
   Genes: gvh:HMPREF9231_0350

7. Maltose alpha-D-glucosylmutase, EC 5.4.99.16
   Maltose ⇌ TRHL  (cytosol)
   Genes: gvg:HMPREF0421_20243

8. beta-D-Glucose 1-phosphate 1,6-phosphomutase, EC 5.4.2.6
   beta-D-Glucose 1-phosphate ⇌ beta-D-Glucose 6-phosphate  (cytosol)
   Genes: mhz:Metho_1765

9. D-Glucoside glucohydrolase, EC 3.2.1.21
   D-Glucoside + H2O ⇌ ROH + D-Glucose  (cytosol)
   Genes: now:GBF35_11770

Genes: gva:HMPREF0424_1299, gva:HMPREF0424_1298, gvg:HMPREF0421_21288, gva:HMPREF0424_0023, gvg:HMPREF0421_21227, gva:HMPREF0424_0610, gvh:HMPREF9231_0306, gva:HMPREF0424_1332, gvh:HMPREF9231_0350, gvg:HMPREF0421_20243, psn:Pedsa_0519, mhz:Metho_1765, now:GBF35_11770

Subsystem: Starch and sucrose metabolism